EMBL GEMs Ardenticatena maritima 110S: Pentose phosphate pathway
Organism: Ardenticatena maritima 110S
12 reactions and 10 genes.
The model file names no subsystems; reactions are grouped by the subsystem or pathway that their identifiers have in BiGG, VMH, KEGG or MetaCyc, so a group may be only a fragment of its pathway.

1. Glucose 6-phosphate dehydrogenase, EC 1.1.1.49
   D-Glucose 6-phosphate + NADP+ <-> 6-phospho-D-glucono-1,5-lactone + H+ + NADPH  (cytosol)
   Genes: WP_054493324.1

2. 6-phosphogluconolactonase, EC 3.1.1.31
   6-phospho-D-glucono-1,5-lactone + H2O -> 6-Phospho-D-gluconate + H+  (cytosol)
   Genes: WP_054493325.1

3. Phosphogluconate dehydrogenase, EC 1.1.1.44
   6-Phospho-D-gluconate + NADP+ -> CO2 + NADPH + D-Ribulose 5-phosphate  (cytosol)
   Genes: WP_054491866.1

4. Ribulose 5-phosphate 3-epimerase, EC 5.1.3.1
   D-Ribulose 5-phosphate <-> D-Xylulose 5-phosphate  (cytosol)
   Genes: WP_082373997.1

5. Transketolase, EC 2.2.1.1
   Alpha-D-Ribose 5-phosphate + D-Xylulose 5-phosphate <-> Glyceraldehyde 3-phosphate + Sedoheptulose 7-phosphate  (cytosol)
   Genes: WP_054491539.1

6. Transaldolase, EC 2.2.1.2
   Glyceraldehyde 3-phosphate + Sedoheptulose 7-phosphate <-> D-Erythrose 4-phosphate + D-Fructose 6-phosphate  (cytosol)
   Genes: WP_054491967.1

7. Sedoheptulose 1,7-bisphosphate D-glyceraldehyde-3-phosphate-lyase, EC 4.1.2.13
   Sedoheptulose 1,7-bisphosphate <-> Dihydroxyacetone phosphate + D-Erythrose 4-phosphate  (cytosol)

8. Transketolase, EC 2.2.1.1
   D-Erythrose 4-phosphate + D-Xylulose 5-phosphate <-> D-Fructose 6-phosphate + Glyceraldehyde 3-phosphate  (cytosol)
   Genes: WP_054491539.1

9. Phosphofructokinase (s7p), EC 2.7.1.11
   ATP + Sedoheptulose 7-phosphate -> ADP + H+ + Sedoheptulose 1,7-bisphosphate  (cytosol)
   Genes: WP_054494102.1

10. Ribose-5-phosphate isomerase, EC 5.3.1.6
   Alpha-D-Ribose 5-phosphate <-> D-Ribulose 5-phosphate  (cytosol)
   Genes: WP_054491982.1 or WP_054493048.1

11. Glucose 6 phosphate isomerase, EC 5.3.1.9
   D-Glucose 6-phosphate <-> Beta D glucose 6 phosphate  (cytosol)
   Genes: WP_054493403.1

12. Beta-D-Glucose-6-phosphate NADP+ 1-oxoreductase, EC 1.1.1.49
   NADP+ + Beta D glucose 6 phosphate -> 6-phospho-D-glucono-1,5-lactone + H+ + NADPH  (cytosol)
   Genes: WP_054493324.1